Ascorbate and aldarate metabolism in Rickettsia prowazekii str. Dachau
Subsystem of Path2Models BMID000000140536, a genome-scale metabolic model of Rickettsia prowazekii str. Dachau. It holds 1 reaction and 1 gene.
The model assigns no subsystems; reactions are grouped by the KEGG pathway of their KEGG reaction, so a group may be only a fragment of its pathway. Arrows are two-way because the pipeline did not curate directions.

- H2O + UDP-D-glucose(2-) + 2 NAD(+) <=> 3 H(+) + 2 NADH(2-) + UDP-alpha-D-glucuronate(3-) in the intracellular. UDP-glucose:NAD+ 6-oxidoreductase (EC 1.1.1.22), encoded by MA3_03815. KEGG R00286.